EMBL GEMs Nesterenkonia massiliensis NP1: Purine and Pyrimidine Biosynthesis
Organism: Nesterenkonia massiliensis NP1
20 reactions and 21 genes.
The model file names no subsystems; reactions are grouped by the subsystem or pathway that their identifiers have in BiGG, VMH, KEGG or MetaCyc, so a group may be only a fragment of its pathway.

reaction | equation | compartment | EC | gene rule | PMID
Adenylosuccinate synthase | L-Aspartate + GTP + IMP → N6-(1,2-Dicarboxyethyl)-AMP + GDP + 2 H+ + Phosphate | cytosol | 6.3.4.4 | - | -
Adenylsuccinate lyase | N6-(1,2-Dicarboxyethyl)-AMP ⇌ AMP + Fumarate | cytosol | 4.3.2.2 | WP_044493322.1 | -
Adenylosuccinate lyase | (S)-2-[5-Amino-1-(5-phospho-D-ribosyl)imidazole-4-carboxamido]succinate ⇌ 5-Amino-1-(5-Phospho-D-ribosyl)imidazole-4-carboxamide + Fumarate | cytosol | 4.3.2.2 | WP_044493322.1 | -
Phosphoribosylaminoimidazolecarboxamide formyltransferase | 10-Formyltetrahydrofolate + 5-Amino-1-(5-Phospho-D-ribosyl)imidazole-4-carboxamide ⇌ 5-Formamido-1-(5-phospho-D-ribosyl)imidazole-4-carboxamide + 5,6,7,8-Tetrahydrofolate | cytosol | 2.1.2.3 | WP_044493119.1 | -
IMP cyclohydrolase | H2O + IMP ⇌ 5-Formamido-1-(5-phospho-D-ribosyl)imidazole-4-carboxamide | cytosol | 3.5.4.10 | WP_044493119.1 | -
Phosphoribosylglycinamide formyltransferase | 10-Formyltetrahydrofolate + N1-(5-Phospho-D-ribosyl)glycinamide ⇌ N2-Formyl-N1-(5-phospho-D-ribosyl)glycinamide + H+ + 5,6,7,8-Tetrahydrofolate | cytosol | 2.1.2.2 | WP_044495072.1 | -
Phosphoribosylformylglycinamidine synthase | ATP + N2-Formyl-N1-(5-phospho-D-ribosyl)glycinamide + L-Glutamine + H2O → ADP + 2-(Formamido)-N1-(5-phospho-D-ribosyl)acetamidine + L-Glutamate + H+ + Phosphate | cytosol | 6.3.5.3 | WP_044495527.1 or (WP_044493260.1 and WP_081652509.1) | -
Phosphoribosylaminoimidazole synthase | ATP + 2-(Formamido)-N1-(5-phospho-D-ribosyl)acetamidine → ADP + 5-amino-1-(5-phospho-D-ribosyl)imidazole + 2 H+ + Phosphate | cytosol | 6.3.3.1 | WP_044495178.1 | -
Aspartate carbamoyltransferase | L-Aspartate + Carbamoyl phosphate → N-Carbamoyl-L-aspartate + H+ + Phosphate | cytosol | 2.1.3.2 | WP_044492726.1 | -
Dihydroorotase | (S)-Dihydroorotate + H2O ⇌ N-Carbamoyl-L-aspartate + H+ | cytosol | 3.5.2.3 | WP_044492724.1 | -
CTP synthase (glutamine) | ATP + L-Glutamine + H2O + UTP → ADP + CTP + L-Glutamate + 2 H+ + Phosphate | cytosol | 6.3.4.2 | WP_044496501.1 | -
Dihydoorotic acid dehydrogenase (quinone8) | (S)-Dihydroorotate + Ubiquinone-8 → Orotate + Ubiquinol-8 | cytosol | - | WP_044493434.1 | -
Orotate phosphoribosyltransferase | Orotidine 5'-phosphate + Diphosphate ⇌ Orotate + 5-Phospho-alpha-D-ribose 1-diphosphate | cytosol | 2.4.2.10 | WP_044496173.1 | -
Glutamine phosphoribosyldiphosphate amidotransferase | L-Glutamine + H2O + 5-Phospho-alpha-D-ribose 1-diphosphate → L-Glutamate + Diphosphate + 5-Phospho-beta-D-ribosylamine | cytosol | 2.4.2.14 | WP_044493079.1 or WP_044495180.1 | -
Phosphoribosylglycinamide synthase | ATP + Glycine + 5-Phospho-beta-D-ribosylamine ⇌ ADP + N1-(5-Phospho-D-ribosyl)glycinamide + H+ + Phosphate | cytosol | 6.3.4.13 | WP_044495194.1 | -
Dihydroorotic acid (menaquinone-8) | (S)-Dihydroorotate + Menaquinone 8 → Menaquinol 8 + Orotate | cytosol | - | WP_044493434.1 | -
IMP dehydrogenase | H2O + IMP + NAD+ → H+ + NADH + Xanthosine 5'-phosphate | cytosol | 1.1.1.205 | WP_044493192.1 and WP_081652495.1 and WP_081652499.1 | -
GMP synthase | ATP + L-Glutamine + H2O + Xanthosine 5'-phosphate → AMP + L-Glutamate + GMP + 2 H+ + Diphosphate | cytosol | 6.3.5.2 | WP_044496193.1 | -
Orotidine-5'-phosphate decarboxylase | H+ + Orotidine 5'-phosphate → CO2 + UMP | cytosol | 4.1.1.23 | WP_081652455.1 | -
Phosphoribosylaminoimidazolesuccinocarboxamide synthase | 5-amino-1-(5-phospho-D-ribosyl)imidazole-4-carboxylate + L-Aspartate + ATP → (S)-2-[5-Amino-1-(5-phospho-D-ribosyl)imidazole-4-carboxamido]succinate + ADP + H+ + Phosphate | cytosol | 6.3.2.6 | WP_044495192.1 | -